2702.522 (emmamglass/bacterialvaginosis_interactions): Cysteine and methionine metabolism
Organism: Gardnerella vaginalis
15 reactions and 16 genes.
The model file names no subsystems; reactions are grouped by the subsystem or pathway that their identifiers have in BiGG, VMH, KEGG or MetaCyc, so a group may be only a fragment of its pathway.
The model names genes by KEGG entries, such as gvg:HMPREF0421_20719. These are probably homologs, not this organism's own genes.

reaction | equation | compartment | EC | gene rule | PMID
3-Mercaptolactate:NAD+ oxidoreductase | 3-Mercaptolactate + NAD <=> Mercaptopyruvate + NADH + H+ | cytosol | 1.1.1.27 | gvg:HMPREF0421_20719 or gvg:HMPREF0421_20527 | -
CGT | L-Glutamate + Mercaptopyruvate <=> L-Cysteine + 2-Oxoglutarate | cytosol | 2.6.1.1, 2.6.1.3 | gvh:HMPREF9231_1230 | -
L-Cysteate:2-oxoglutarate aminotransferase | L-Cysteate + 2-Oxoglutarate <=> 3-Sulfopyruvate + L-Glutamate | cytosol | 2.6.1.1 | gvh:HMPREF9231_1230 | -
3-Sulfino-L-Alanine:2-Oxoglutarate Aminotransferase | 3-Sulfinoalanine + 2-Oxoglutarate <=> 3-Sulfinopyruvate + L-Glutamate | cytosol | 2.6.1.1 | gvh:HMPREF9231_1230 | -
5'-methylthioadenosine nucleosidase | 5-Methylthioadenosine + H2O <=> 5-Methylthio-D-ribose + Adenine | cytosol | 3.2.2.16, 3.2.2.9 | gvg:HMPREF0421_20349 or gvg:HMPREF0421_20379 | -
S-Adenosyl-L-homocysteine homocysteinylribohydrolase | S-Adenosyl-homocysteine + H2O <=> S-Ribosylhomocysteine + Adenine | cytosol | 3.2.2.9 | gvg:HMPREF0421_20349 or gvg:HMPREF0421_20379 | -
S-(5-deoxy-D-ribos-5-yl)-L-homocysteine homocysteine-lyase[(4S)-4,5-dihydroxypentan-2,3-dione-forming] | S-Ribosylhomocysteine => N-(3-Oxododecanoyl)homoserine lactone + Homocysteine | cytosol | 4.4.1.21 | gvg:HMPREF0421_20913 | -
5-Methyltetrahydrofolate:L-homocysteine S-methyltransferase | 5-Methyltetrahydrofolate + Homocysteine <=> L-Methionine + Tetrahydrofolate | cytosol | 2.1.1.13 | daa:AKL17_2636 | -
Methionine Adenosyltransferase | H2O + ATP + L-Methionine => Phosphate + PPi + S-Adenosyl-L-methionine + H+ | cytosol | 2.5.1.6 | gvh:HMPREF9231_0802 | -
DNA (cytosine-5-)-methyltransferase | DNA cytosine + S-Adenosyl-L-methionine <=> DNA 5-methylcytosine + S-Adenosyl-homocysteine + H+ | cytosol | 2.1.1.37 | ank:AnaeK_3948 | -
ADENOSYLHOMOCYSTEINASE-RXN | H2O + S-Adenosyl-homocysteine <=> Homocysteine + Adenosine | cytosol | 3.3.1.1 | gvh:HMPREF9231_1173 | -
5-Methyltetrahydropteroyltriglutamate---Homocysteine S-Methyltransferase | Homocysteine + 5-Methyltetrahydropteroyltri-L-glutamate => L-Methionine + Tetrahydropteroyltri-L-glutamate | cytosol | 2.1.1.14 | gvh:HMPREF9231_0819 | -
Serine Acetyltransferase | L-Serine + Acetyl-CoA <=> O-Acetyl-L-serine + CoA | cytosol | 2.3.1.30 | gvg:HMPREF0421_21032 or mpl:Mpal_1220 | -
Cysteine Synthase | H2S + O-Acetyl-L-serine => Acetate + L-Cysteine | cytosol | 2.5.1.47, 2.5.1.65 | pfla:Pflav_073950 or gvg:HMPREF0421_21031 | -
L-Serine hydro-lyase (deaminating) | L-Serine <=> Dehydroalanine + H2O | cytosol | 4.3.1.17 | gvg:HMPREF0421_20456 | -

Genes: gvg:HMPREF0421_20719, gvg:HMPREF0421_20527, gvg:HMPREF0421_20349, gvg:HMPREF0421_20379, gvg:HMPREF0421_20913, daa:AKL17_2636, gvh:HMPREF9231_1173, gvg:HMPREF0421_21032, mpl:Mpal_1220, gvh:HMPREF9231_0802, gvg:HMPREF0421_20456, gvh:HMPREF9231_1230, pfla:Pflav_073950, gvg:HMPREF0421_21031, gvh:HMPREF9231_0819, ank:AnaeK_3948